A KEGG organism pathway
Organism: Candidatus Thiothrix putei (Prokaryotes > Bacteria > other Gammaproteobacteria > Thiothrix)
The steps and any description are KEGG's general ones. This genome's genes are matched to them by orthology.
Only part of this genome's gene assignments is listed here. (part 5 of 5)

Further reactions:
D-Fructose 6-phosphate <=> D-Fructose 1,6-bisphosphate. Diphosphate + D-Fructose 6-phosphate <=> Orthophosphate + D-Fructose 1,6-bisphosphate (R00764, EC 2.7.1.90). Catalysed by ATP-dependent phosphofructokinase / diphosphate-dependent phosphofructokinase: QJT81_03310.
GTP <=> GMP. GTP + H2O <=> GMP + Diphosphate (R00426, EC 3.6.1.9). Catalysed by nucleoside triphosphate diphosphatase: mazG.
Guanosine 3'-diphosphate 5'-triphosphate <=> Guanosine 3',5'-bis(diphosphate). Guanosine 3'-diphosphate 5'-triphosphate + H2O <=> Guanosine 3',5'-bis(diphosphate) + Orthophosphate (R03409, EC 3.6.1.11, 3.6.1.40). Catalysed by exopolyphosphatase / guanosine-5'-triphosphate,3'-diphosphate pyrophosphatase: ppx (QJT81_00275).
Xanthosine 5'-phosphate <=> Xanthosine. Xanthosine 5'-phosphate + H2O <=> Xanthosine + Orthophosphate (R02719, EC 3.1.3.5). Catalysed by 5'/3'-nucleotidase: surE.
dGTP <=> dGMP. dGTP + H2O <=> dGMP + Diphosphate (R01855, EC 3.6.1.-). Catalysed by XTP/dITP diphosphohydrolase: rdgB (QJT81_19945).
Deoxyguanosine <=> dGMP. dGMP + H2O <=> Deoxyguanosine + Orthophosphate (R01968, EC 3.1.3.5). Catalysed by 5'/3'-nucleotidase: surE.
Dihydrofolate <=> Folate. Dihydrofolate + NAD+ <=> Folate + NADH + H+ (R02235, EC 1.5.1.3). Catalysed by dihydrofolate reductase: folA.
Folate <=> Tetrahydrofolate. Tetrahydrofolate + 2 NAD+ <=> Folate + 2 NADH + 2 H+ (R00937, EC 1.5.1.3). Catalysed by dihydrofolate reductase: folA.
Tetrahydrofolate <=> 10-Formyltetrahydrofolate. 10-Formyltetrahydrofolate + H2O <=> Formate + Tetrahydrofolate (R00944, EC 3.5.1.10). Catalysed by formyltetrahydrofolate deformylase: purU (QJT81_03705).
Tetrahydrofolate <=> 10-Formyltetrahydrofolate. L-Methionyl-tRNA + 10-Formyltetrahydrofolate <=> Tetrahydrofolate + N-Formylmethionyl-tRNA (R03940, EC 2.1.2.9). Catalysed by methionyl-tRNA formyltransferase: fmt (QJT81_00565).
Tetrahydrofolate <=> 5,10-Methenyltetrahydrofolate. 5'-Phosphoribosylglycinamide + 5,10-Methenyltetrahydrofolate + H2O <=> 5'-Phosphoribosyl-N-formylglycinamide + Tetrahydrofolate (R04326, EC 2.1.2.2). Catalysed by phosphoribosylglycinamide formyltransferase 1: purN.
Folate <=> Tetrahydrofolate. Tetrahydrofolate + 2 NADP+ <=> Folate + 2 NADPH + 2 H+ (R00940, EC 1.5.1.3). Catalysed by dihydrofolate reductase: folA.
Dihydrofolate <=> Folate. Dihydrofolate + NADP+ <=> Folate + NADPH + H+ (R02236, EC 1.5.1.3). Catalysed by dihydrofolate reductase: folA.
Adenosine <=> Adenine. Adenosine + Orthophosphate <=> Adenine + alpha-D-Ribose 1-phosphate (R01561, EC 2.4.2.1). Catalysed by purine-nucleoside/S-methyl-5'-thioadenosine phosphorylase / adenosine deaminase: pgeF.
ATP <=> AMP. ATP + H2O <=> AMP + Diphosphate (R00087, EC 3.6.1.9). Catalysed by nucleoside triphosphate diphosphatase: mazG.
dADP <=> dAMP. ATP + dAMP <=> ADP + dADP (R01547, EC 2.7.4.3). Catalysed by adenylate kinase: adk.
dAMP <=> Deoxyadenosine. dAMP + H2O <=> Deoxyadenosine + Orthophosphate (R02088, EC 3.1.3.5). Catalysed by 5'/3'-nucleotidase: surE.
Cob(I)yrinate a,c diamide <=> Adenosyl cobyrinate a,c diamide. Cob(I)yrinate a,c diamide + ATP <=> Adenosyl cobyrinate a,c diamide + Triphosphate (R05220, EC 2.5.1.17). Catalysed by cob(I)alamin adenosyltransferase: cobO.
Dimethylallyl diphosphate <=> tRNA containing 6-isopentenyladenosine. Dimethylallyl diphosphate + tRNA adenine <=> Diphosphate + tRNA containing 6-isopentenyladenosine (R01122, EC 2.5.1.75). Catalysed by tRNA dimethylallyltransferase: miaA (QJT81_19900).
2-Oxobutanoate <=> Propanoyl-CoA. 2 Oxidized ferredoxin + 2-Oxobutanoate + CoA <=> 2 Reduced ferredoxin + Propanoyl-CoA + CO2 + 2 H+ (R01199, EC 1.2.7.1). Catalysed by pyruvate ferredoxin oxidoreductase beta subunit: QJT81_21355; pyruvate ferredoxin oxidoreductase gamma subunit: QJT81_21345.
D-Fructose 1-phosphate <=> Glycerone phosphate. D-Fructose 1-phosphate <=> Glycerone phosphate + D-Glyceraldehyde (R02568, EC 4.1.2.13). Catalysed by fructose-bisphosphate aldolase, class II: fba.
beta-D-Glucose <=> beta-D-Glucose 6-phosphate. ATP + beta-D-Glucose <=> ADP + beta-D-Glucose 6-phosphate (R01600, EC 2.7.1.2). Catalysed by glucokinase: glk.
CTP <=> CMP. CTP + H2O <=> CMP + Diphosphate (R00515, EC 3.6.1.9). Catalysed by nucleoside triphosphate diphosphatase: mazG.
CMP <=> Cytidine. CMP + H2O <=> Cytidine + Orthophosphate (R00511, EC 3.1.3.5). Catalysed by 5'/3'-nucleotidase: surE.
CDP <=> CMP. ATP + CMP <=> ADP + CDP (R00512, EC 2.7.4.25). Catalysed by CMP/dCMP kinase: cmk (QJT81_12035).
dUDP <=> dUMP. ATP + dUMP <=> ADP + dUDP (R02098, EC 2.7.4.9). Catalysed by dTMP kinase: tmk.
L-Serine <=> 5,10-Methylenetetrahydromethanopterin. L-Serine + 5,6,7,8-Tetrahydromethanopterin <=> 5,10-Methylenetetrahydromethanopterin + Glycine + H2O (R09099, EC 2.1.2.1). Catalysed by glycine hydroxymethyltransferase: glyA.
N-Acetyl-D-glucosamine <=> N-Acetyl-alpha-D-glucosamine 1-phosphate. N-Acetyl-D-glucosamine + ATP <=> N-Acetyl-alpha-D-glucosamine 1-phosphate + ADP (R08968, EC 2.7.1.162, 2.7.1.-). Catalysed by N-acetylmuramate 1-kinase: QJT81_04725.
Chitobiose <=> N-Acetyl-D-glucosamine. Chitobiose + H2O <=> 2 N-Acetyl-D-glucosamine (R00022, EC 3.2.1.52). Catalysed by beta-N-acetylhexosaminidase: nagZ (QJT81_14750).
Uroporphyrinogen I <=> Coproporphyrinogen I. Uroporphyrinogen I <=> Coproporphyrinogen I + 4 CO2 (R04972, EC 4.1.1.37). Catalysed by uroporphyrinogen decarboxylase: hemE.
Heme <=> Heme O. Heme + H2O + trans,trans-Farnesyl diphosphate <=> Heme O + Diphosphate (R07411, EC 2.5.1.141). Catalysed by heme o synthase: cyoE (QJT81_04170).
Hydroxyproline <=> L-1-Pyrroline-3-hydroxy-5-carboxylate. Hydroxyproline + NAD+ <=> L-1-Pyrroline-3-hydroxy-5-carboxylate + NADH + H+ (R03291, EC 1.5.1.2). Catalysed by pyrroline-5-carboxylate reductase: proC.
Hydroxyproline <=> L-1-Pyrroline-3-hydroxy-5-carboxylate. Hydroxyproline + NADP+ <=> L-1-Pyrroline-3-hydroxy-5-carboxylate + NADPH + H+ (R03293, EC 1.5.1.2). Catalysed by pyrroline-5-carboxylate reductase: proC.
UMP <=> UTP. UTP + H2O <=> UMP + Diphosphate (R00662, EC 3.6.1.9). Catalysed by nucleoside triphosphate diphosphatase: mazG.
UMP <=> Uridine. UMP + H2O <=> Uridine + Orthophosphate (R00963, EC 3.1.3.5). Catalysed by 5'/3'-nucleotidase: surE.
UMP <=> Uracil. UMP + Diphosphate <=> Uracil + 5-Phospho-alpha-D-ribose 1-diphosphate (R00966, EC 2.4.2.9). Catalysed by pyrimidine operon attenuation protein / uracil phosphoribosyltransferase: pyrR (QJT81_01175).
Thiamin diphosphate <=> Thiamin monophosphate. Thiamin diphosphate + H2O <=> Thiamin monophosphate + Orthophosphate (R00615, EC 3.6.1.-). Catalysed by ribosome biogenesis GTPase / thiamine phosphate phosphatase: rsgA.
Thiamin diphosphate <=> Thiamin triphosphate. Thiamin diphosphate + ADP <=> Thiamin triphosphate + AMP (R11319, EC 2.7.4.3). Catalysed by adenylate kinase: adk.
Menaquinone <=> Menaquinol. Menaquinone + H+ + NADH <=> Menaquinol + NAD+ (R02964, EC 1.6.5.2). Catalysed by NAD(P)H dehydrogenase (quinone): wrbA (QJT81_16130).
2-Polyprenyl-6-methoxyphenol <=> 2-Polyprenyl-6-methoxy-1,4-benzoquinone. 2-Polyprenyl-6-methoxyphenol + Oxygen <=> 2-Polyprenyl-6-methoxy-1,4-benzoquinone + H2O (R08773, EC 1.14.13.-). Catalysed by 2-octaprenyl-6-methoxyphenol hydroxylase: ubiH.
2-Polyprenyl-6-methoxy-1,4-benzoquinone <=> 2-Polyprenyl-3-methyl-6-methoxy-1,4-benzoquinone. 2-Polyprenyl-6-methoxy-1,4-benzoquinone + S-Adenosyl-L-methionine <=> 2-Polyprenyl-3-methyl-6-methoxy-1,4-benzoquinone + S-Adenosyl-L-homocysteine (R08774). Catalysed by demethylmenaquinone methyltransferase / 2-methoxy-6-polyprenyl-1,4-benzoquinol methylase: ubiE.
Links Ubiquinol and Ubiquinone. 2 Ubiquinol + Oxygen + 4 H+ <=> 2 Ubiquinone + 2 H2O + 4 H+ (R11325, EC 7.1.1.7). Catalysed by cytochrome bd ubiquinol oxidase subunit II: cydB (QJT81_11035), cydB (QJT81_15215).
UDP-N-acetylmuramoyl-L-alanyl-gamma-D-glutamyl-meso-2,6-diaminopimelate <=> UDP-N-acetylmuramoyl-L-alanyl-D-glutamyl-6-carboxy-L-lysyl-D-alanyl-D-alanine. ATP + UDP-N-acetylmuramoyl-L-alanyl-gamma-D-glutamyl-meso-2,6-diaminopimelate + D-Alanyl-D-alanine <=> ADP + Orthophosphate + UDP-N-acetylmuramoyl-L-alanyl-D-glutamyl-6-carboxy-L-lysyl-D-alanyl-D-alanine (R04617, EC 6.3.2.10). Catalysed by UDP-N-acetylmuramoyl-tripeptide--D-alanyl-D-alanine ligase: murF (QJT81_06735).
UDP-N-acetylmuramoyl-L-alanyl-D-glutamyl-6-carboxy-L-lysyl-D-alanyl-D-alanine <=> Undecaprenyl-diphospho-N-acetylmuramoyl-L-alanyl-D-glutamyl-meso-2,6-diaminopimeloyl-D-alanyl-D-alanine. UDP-N-acetylmuramoyl-L-alanyl-D-glutamyl-6-carboxy-L-lysyl-D-alanyl-D-alanine + di-trans,poly-cis-Undecaprenyl phosphate <=> UMP + Undecaprenyl-diphospho-N-acetylmuramoyl-L-alanyl-D-glutamyl-meso-2,6-diaminopimeloyl-D-alanyl-D-alanine (R05630, EC 2.7.8.13). Catalysed by phospho-N-acetylmuramoyl-pentapeptide-transferase: mraY (QJT81_06740).
Undecaprenyl-diphospho-N-acetylmuramoyl-L-alanyl-D-glutamyl-meso-2,6-diaminopimeloyl-D-alanyl-D-alanine <=> Undecaprenyl-diphospho-N-acetylmuramoyl-(N-acetylglucosamine)-L-alanyl-D-glutamyl-meso-2,6-diaminopimeloyl-D-alanyl-D-alanine. Undecaprenyl-diphospho-N-acetylmuramoyl-L-alanyl-D-glutamyl-meso-2,6-diaminopimeloyl-D-alanyl-D-alanine + UDP-N-acetyl-alpha-D-glucosamine <=> Undecaprenyl-diphospho-N-acetylmuramoyl-(N-acetylglucosamine)-L-alanyl-D-glutamyl-meso-2,6-diaminopimeloyl-D-alanyl-D-alanine + UDP (R05032, EC 2.4.1.227). Catalysed by UDP-N-acetylglucosamine--N-acetylmuramyl-(pentapeptide) pyrophosphoryl-undecaprenol N-acetylglucosamine transferase: murG (QJT81_06755).
UDP-glucose <=> D-Glucose 1-phosphate. UDP-glucose + H2O <=> UMP + D-Glucose 1-phosphate (R00287, EC 3.6.1.9). Catalysed by nucleoside triphosphate diphosphatase: mazG.
3-Hydroxyanthranilate <=> Cinnavalininate. 2 3-Hydroxyanthranilate + 4 Oxygen <=> Cinnavalininate + 2 Superoxide + 2 Hydrogen peroxide + 2 H+ (R02670, EC 1.11.1.21). Catalysed by catalase-peroxidase: katG.
Nicotinate D-ribonucleotide <=> Deamino-NAD+. Deamino-NAD+ + H2O <=> AMP + Nicotinate D-ribonucleotide (R03004, EC 3.6.1.9). Catalysed by nucleoside triphosphate diphosphatase: mazG.
Nicotinate D-ribonucleotide <=> Nicotinate D-ribonucleoside. Nicotinate D-ribonucleotide + H2O <=> Nicotinate D-ribonucleoside + Orthophosphate (R03346, EC 3.1.3.5). Catalysed by 5'/3'-nucleotidase: surE.
NAD+ <=> Nicotinamide. NAD+ + Histone N6-acetyl-L-lysine + H2O <=> Nicotinamide + Histone-L-lysine + O-Acetyl-ADP-ribose + H+ (R10633, EC 2.3.1.286). Catalysed by NAD-dependent protein deacetylase/lipoamidase: cobB (QJT81_15930).
NAD+ <=> Nicotinamide. NAD+ + Protein N6-acetyl-L-lysine + H2O <=> Nicotinamide + Protein lysine + O-Acetyl-ADP-ribose + H+ (R10634, EC 2.3.1.286). Catalysed by NAD-dependent protein deacetylase/lipoamidase: cobB.
dGDP <=> dGMP. ATP + dGMP <=> ADP + dGDP (R02090, EC 2.7.4.8). Catalysed by guanylate kinase: gmk.
dCDP <=> dCMP. ATP + dCMP <=> ADP + dCDP (R01665, EC 2.7.4.25). Catalysed by CMP/dCMP kinase: cmk.
L-Alanine <=> D-Alanine (R00401, EC 5.1.1.1). Catalysed by alanine racemase: alr (QJT81_17435).
Indole <=> L-Tryptophan. L-Serine + Indole <=> L-Tryptophan + H2O (R00674, EC 4.2.1.20). Catalysed by tryptophan synthase alpha chain: trpA.
Pyridoxal phosphate <=> Pyridoxamine phosphate. Pyridoxamine phosphate + H2O + Oxygen <=> Pyridoxal phosphate + Ammonia + Hydrogen peroxide (R00277, EC 1.4.3.5). Catalysed by pyridoxamine 5'-phosphate oxidase: pdxH.
dTTP <=> dTMP. dTTP + H2O <=> dTMP + Diphosphate (R11323, EC 3.6.1.9). Catalysed by nucleoside triphosphate diphosphatase: mazG.
Thymidine <=> dTMP. dTMP + H2O <=> Thymidine + Orthophosphate (R01569, EC 3.1.3.5). Catalysed by 5'/3'-nucleotidase: surE.
7,8-Diaminononanoate <=> 8-Amino-7-(carboxyamino)nonanoate. 7,8-Diaminononanoate + CO2 <=> 8-Amino-7-(carboxyamino)nonanoate (R12933, EC 6.3.3.3). Catalysed by dethiobiotin synthetase: bioD.
3-Hydroxypimeloyl-CoA <=> 3-Oxopimeloyl-CoA. 3-Hydroxypimeloyl-CoA + NAD+ <=> 3-Oxopimeloyl-CoA + NADH + H+ (R05305, EC 1.1.1.35). Catalysed by 3-hydroxyacyl-CoA dehydrogenase: QJT81_19750.
Maltose <=> D-Glucose. Amylose + n D-Glucose <=> n Maltose (R05196, EC 2.4.1.25). Catalysed by 4-alpha-glucanotransferase: malQ.
Tetrahydrobiopterin <=> 7,8-Dihydrobiopterin. Tetrahydrobiopterin + NADP+ <=> 7,8-Dihydrobiopterin + NADPH + H+ (R11765, EC 1.5.1.3). Catalysed by dihydrofolate reductase: folA.
O-Acetyl-L-serine <=> S-Sulfo-L-cysteine. O-Acetyl-L-serine + Thiosulfate <=> S-Sulfo-L-cysteine + Acetate (R03132, EC 2.5.1.144). Catalysed by S-sulfo-L-cysteine synthase (O-acetyl-L-serine-dependent): cysM (QJT81_10400).
S-Formylglutathione <=> Formate. S-Formylglutathione + H2O <=> Formate + Glutathione (R00527, EC 3.1.2.12). Catalysed by S-formylglutathione hydrolase: fghA (QJT81_06240).
Propanoate <=> Propanoyl-CoA. ATP + Propanoate + CoA <=> AMP + Diphosphate + Propanoyl-CoA (R00925, EC 6.2.1.1). Catalysed by acetyl-CoA synthetase: acs.
D-Tagatose 6-phosphate <=> D-Tagatose 1,6-bisphosphate. D-Tagatose 6-phosphate + ATP <=> D-Tagatose 1,6-bisphosphate + ADP (R03236, EC 2.7.1.11). Catalysed by ATP-dependent phosphofructokinase / diphosphate-dependent phosphofructokinase: QJT81_03310.
3'-Phosphoadenylyl sulfate <=> Adenylyl sulfate. 3'-Phosphoadenylyl sulfate + H2O <=> Adenylyl sulfate + Orthophosphate (R00508, EC 3.1.3.7). Catalysed by 3'(2'), 5'-bisphosphate nucleotidase: cysQ (QJT81_03610).
sn-Glycerol 3-phosphate <=> 1-Acyl-sn-glycerol 3-phosphate. Acyl phosphate + sn-Glycerol 3-phosphate <=> 1-Acyl-sn-glycerol 3-phosphate + Orthophosphate (R12241, EC 2.3.1.275). Catalysed by acyl phosphate:glycerol-3-phosphate acyltransferase: plsY (QJT81_14305).
1,2-Diacyl-sn-glycerol <=> Phosphatidate. ATP + 1,2-Diacyl-sn-glycerol <=> ADP + Phosphatidate (R02240, EC 2.7.1.107). Catalysed by diacylglycerol kinase (ATP): QJT81_07915.
CDP-diacylglycerol <=> Phosphatidylglycerophosphate. CDP-diacylglycerol + sn-Glycerol 3-phosphate <=> CMP + Phosphatidylglycerophosphate (R01801, EC 2.7.8.5). Catalysed by CDP-diacylglycerol---glycerol-3-phosphate 3-phosphatidyltransferase: pgsA (QJT81_08745).
Cardiolipin <=> Phosphatidylglycerol. 2 Phosphatidylglycerol <=> Cardiolipin + Glycerol (R07390, EC 2.7.8.-). Catalysed by cardiolipin synthase A/B: cls (QJT81_07260).
D-Glucose 6-phosphate <=> D-Glucose. ATP + D-Glucose <=> ADP + D-Glucose 6-phosphate (R00299, EC 2.7.1.2). Catalysed by glucokinase: glk.
D-Glucose 6-phosphate <=> D-Fructose 6-phosphate (R00771, EC 5.3.1.9). Catalysed by glucose-6-phosphate isomerase: pgi.
Glutathione <=> Cys-Gly. Glutathione + H2O <=> Cys-Gly + L-Glutamate (R00494, EC 3.4.19.13). Catalysed by gamma-glutamyltranspeptidase / glutathione hydrolase: ggt (QJT81_17960).
Cys-Gly <=> Glycine + L-Cysteine. Cys-Gly + H2O <=> L-Cysteine + Glycine (R00899, EC 3.4.11.2). Catalysed by aminopeptidase N: pepN (QJT81_14270).
Glutathione <=> (5-L-Glutamyl)-L-amino acid. Glutathione + L-Amino acid <=> Cys-Gly + (5-L-Glutamyl)-L-amino acid (R01262, EC 2.3.2.2). Catalysed by gamma-glutamyltranspeptidase / glutathione hydrolase: ggt.
R-S-Glutathione <=> R-S-Cysteinylglycine. R-S-Glutathione + H2O <=> R-S-Cysteinylglycine + L-Glutamate (R03916, EC 2.3.2.2). Catalysed by gamma-glutamyltranspeptidase / glutathione hydrolase: ggt.
R-S-Cysteinylglycine <=> S-Substituted L-cysteine. R-S-Cysteinylglycine + H2O <=> S-Substituted L-cysteine + Glycine (R04951, EC 3.4.11.2). Catalysed by aminopeptidase N: pepN.
Glutathione disulfide <=> Glutathione. 2 Glutathione + NADP+ <=> Glutathione disulfide + NADPH + H+ (R00115, EC 1.8.1.7). Catalysed by glutathione reductase (NADPH): gorA (QJT81_20960).
Peptide <=> L-Proline. Peptide + H2O <=> L-Proline + Peptide (R00135, EC 3.4.11.5). Catalysed by proline iminopeptidase: pip (QJT81_19730).
Trithionate <=> HSO3-. Trithionate + HO- + NAD+ + 2 H2O <=> 3 HSO3- + NADH + H+ (R00295, EC 1.8.1.22). Catalysed by dissimilatory sulfite reductase alpha subunit: dsrA; dissimilatory sulfite reductase beta subunit: dsrB; dissimilatory sulfite reductase flavoprotein subunit: QJT81_16865.
L-Asparagine <=> L-Aspartate. ATP + L-Aspartate + L-Glutamine + H2O <=> AMP + Diphosphate + L-Asparagine + L-Glutamate (R00578, EC 6.3.5.4). Catalysed by asparagine synthase (glutamine-hydrolysing): QJT81_03955, asnB (QJT81_09500).
ITP <=> IMP. ITP + H2O <=> IMP + Diphosphate (R00720, EC 3.6.1.66). Catalysed by XTP/dITP diphosphohydrolase: rdgB; nucleoside triphosphate diphosphatase: mazG.
ITP <=> IDP. ATP + IDP <=> ADP + ITP (R00722, EC 2.7.4.6). Catalysed by nucleoside-diphosphate kinase: ndk.
ADP-ribose <=> D-Ribose 5-phosphate. ADP-ribose + H2O <=> AMP + D-Ribose 5-phosphate (R01054, EC 3.6.1.-). Catalysed by ADP compounds hydrolase: nudE (QJT81_03620).
Cob(I)alamin <=> Cobamide coenzyme. ATP + Cob(I)alamin <=> Triphosphate + Cobamide coenzyme (R01492, EC 2.5.1.17). Catalysed by cob(I)alamin adenosyltransferase: cobO.
Deoxycytidine <=> dCMP. dCMP + H2O <=> Deoxycytidine + Orthophosphate (R01664, EC 3.1.3.5). Catalysed by 5'/3'-nucleotidase: surE.
Pyridoxal <=> Pyridoxamine. Pyridoxamine + H2O + Oxygen <=> Pyridoxal + Ammonia + Hydrogen peroxide (R01710, EC 1.4.3.5). Catalysed by pyridoxamine 5'-phosphate oxidase: pdxH.
Pyridoxal <=> Pyridoxine. Pyridoxine + Oxygen <=> Pyridoxal + Hydrogen peroxide (R01711, EC 1.4.3.5). Catalysed by pyridoxamine 5'-phosphate oxidase: pdxH.
Nicotinamide-beta-riboside <=> Nicotinamide D-ribonucleotide. Nicotinamide D-ribonucleotide + H2O <=> Nicotinamide-beta-riboside + Orthophosphate (R02323, EC 3.1.3.5). Catalysed by 5'/3'-nucleotidase: surE.
Nicotinamide D-ribonucleotide <=> NAD+. NAD+ + H2O <=> AMP + Nicotinamide D-ribonucleotide (R00103, EC 3.6.1.9). Catalysed by nucleoside triphosphate diphosphatase: mazG.
Nicotinamide D-ribonucleotide <=> NAD+. ATP + Nicotinamide D-ribonucleotide <=> Diphosphate + NAD+ (R00137, EC 2.7.7.18). Catalysed by nicotinate-nucleotide adenylyltransferase: nadD.
Deoxyuridine <=> dUMP. dUMP + H2O <=> Deoxyuridine + Orthophosphate (R02102, EC 3.1.3.5). Catalysed by 5'/3'-nucleotidase: surE.
(R)-S-Lactoylglutathione <=> Methylglyoxal. (R)-S-Lactoylglutathione <=> Glutathione + Methylglyoxal (R02530, EC 4.4.1.5). Catalysed by lactoylglutathione lyase: gloA (QJT81_17675).
beta-D-Fructose 6-phosphate <=> alpha-D-Glucose 6-phosphate. alpha-D-Glucose 6-phosphate <=> beta-D-Fructose 6-phosphate (R02740, EC 5.3.1.9). Catalysed by glucose-6-phosphate isomerase: pgi.
(3R)-3-Hydroxyacyl-[acyl-carrier protein] <=> trans-2,3-Dehydroacyl-[acyl-carrier protein]. (3R)-3-Hydroxyacyl-[acyl-carrier protein] <=> trans-2,3-Dehydroacyl-[acyl-carrier protein] + H2O (R10208, EC 4.2.1.59). Catalysed by 3-hydroxyacyl-[acyl-carrier protein] dehydratase / trans-2-decenoyl-[acyl-carrier protein] isomerase: fabA; 3-hydroxyacyl-[acyl-carrier-protein] dehydratase: fabZ.
UDP-N-acetylmuramoyl-L-alanine <=> UDP-N-acetylmuramoyl-L-alanyl-D-glutamate. ATP + UDP-N-acetylmuramoyl-L-alanine + D-Glutamate <=> ADP + Orthophosphate + UDP-N-acetylmuramoyl-L-alanyl-D-glutamate (R02783, EC 6.3.2.9). Catalysed by UDP-N-acetylmuramoylalanine--D-glutamate ligase: murD (QJT81_06745).
UDP-N-acetylmuramoyl-L-alanyl-gamma-D-glutamyl-L-lysine <=> UDPMurNAc(oyl-L-Ala-D-gamma-Glu-L-Lys-D-Ala-D-Ala). ATP + UDP-N-acetylmuramoyl-L-alanyl-gamma-D-glutamyl-L-lysine + D-Alanyl-D-alanine <=> ADP + Orthophosphate + UDPMurNAc(oyl-L-Ala-D-gamma-Glu-L-Lys-D-Ala-D-Ala) (R04573, EC 6.3.2.10). Catalysed by UDP-N-acetylmuramoyl-tripeptide--D-alanyl-D-alanine ligase: murF.
UDPMurNAc(oyl-L-Ala-D-gamma-Glu-L-Lys-D-Ala-D-Ala) <=> MurAc(oyl-L-Ala-D-gamma-Glu-L-Lys-D-Ala-D-Ala)-diphospho-undecaprenol. UDPMurNAc(oyl-L-Ala-D-gamma-Glu-L-Lys-D-Ala-D-Ala) + di-trans,poly-cis-Undecaprenyl phosphate <=> UMP + MurAc(oyl-L-Ala-D-gamma-Glu-L-Lys-D-Ala-D-Ala)-diphospho-undecaprenol (R05629, EC 2.7.8.13). Catalysed by phospho-N-acetylmuramoyl-pentapeptide-transferase: mraY.
MurAc(oyl-L-Ala-D-gamma-Glu-L-Lys-D-Ala-D-Ala)-diphospho-undecaprenol <=> Undecaprenyl-diphospho-N-acetylmuramoyl-(N-acetylglucosamine)-L-alanyl-gamma-D-glutamyl-L-lysyl-D-alanyl-D-alanine. MurAc(oyl-L-Ala-D-gamma-Glu-L-Lys-D-Ala-D-Ala)-diphospho-undecaprenol + UDP-N-acetyl-alpha-D-glucosamine <=> Undecaprenyl-diphospho-N-acetylmuramoyl-(N-acetylglucosamine)-L-alanyl-gamma-D-glutamyl-L-lysyl-D-alanyl-D-alanine + UDP (R05662, EC 2.4.1.227). Catalysed by UDP-N-acetylglucosamine--N-acetylmuramyl-(pentapeptide) pyrophosphoryl-undecaprenol N-acetylglucosamine transferase: murG.
XTP <=> Xanthosine 5'-phosphate. XTP + H2O <=> Xanthosine 5'-phosphate + Diphosphate (R02720, EC 3.6.1.66). Catalysed by XTP/dITP diphosphohydrolase: rdgB.
UDP-N-acetylmuramoyl-L-alanine <=> UDP-N-acetylmuramate. ATP + UDP-N-acetylmuramate + L-Alanine <=> ADP + Orthophosphate + UDP-N-acetylmuramoyl-L-alanine (R03193, EC 6.3.2.8). Catalysed by UDP-N-acetylmuramate--alanine ligase: murC (QJT81_06760).
3'-AMP <=> Adenosine. 3'-AMP + H2O <=> Adenosine + Orthophosphate (R01562, EC 3.1.3.6). Catalysed by 5'/3'-nucleotidase: surE.
3'-UMP <=> Uridine. 3'-UMP + H2O <=> Uridine + Orthophosphate (R01877, EC 3.1.3.6). Catalysed by 5'/3'-nucleotidase: surE.
Carbamate <=> Carbamoyl phosphate. ATP + Carbamate <=> ADP + Carbamoyl phosphate (R01395, EC 6.3.5.5). Catalysed by carbamoyl-phosphate synthase large subunit: carB; carbamoyl-phosphate synthase small subunit: carA.
Hydrogen selenide <=> Selenophosphoric acid. ATP + Hydrogen selenide + H2O <=> AMP + Selenophosphoric acid + Orthophosphate (R03595, EC 2.7.9.3). Catalysed by selenide, water dikinase: selD (QJT81_07630).
Phylloquinone <=> Phylloquinol. Phylloquinone + NADH + H+ <=> Phylloquinol + NAD+ (R03816, EC 1.6.5.2). Catalysed by NAD(P)H dehydrogenase (quinone): wrbA.
Glutaminyl-tRNA <=> L-Glutamyl-tRNA(Gln). Glutaminyl-tRNA + L-Glutamate + Orthophosphate + ADP <=> L-Glutamyl-tRNA(Gln) + L-Glutamine + ATP + H2O (R03905, EC 6.3.5.7). Catalysed by aspartyl-tRNA(Asn)/glutamyl-tRNA(Gln) amidotransferase subunit A: gatA (QJT81_04650); aspartyl-tRNA(Asn)/glutamyl-tRNA(Gln) amidotransferase subunit B: gatB (QJT81_04655); aspartyl-tRNA(Asn)/glutamyl-tRNA(Gln) amidotransferase subunit C: gatC (QJT81_04660).
3'-CMP <=> Cytidine. 3'-CMP + H2O <=> Cytidine + Orthophosphate (R02370, EC 3.1.3.6). Catalysed by 5'/3'-nucleotidase: surE.
Selenohomocysteine <=> L-Selenomethionine. Selenohomocysteine + 5-Methyltetrahydropteroyltri-L-glutamate <=> L-Selenomethionine + Tetrahydropteroyltri-L-glutamate (R09365, EC 2.1.1.13, 2.1.1.14). Catalysed by 5-methyltetrahydrofolate--homocysteine methyltransferase: metH; 5-methyltetrahydropteroyltriglutamate--homocysteine methyltransferase: metE.
L-Selenomethionine <=> Selenomethionyl-tRNA(Met). ATP + L-Selenomethionine + tRNA(Met) <=> AMP + Diphosphate + Selenomethionyl-tRNA(Met) (R04773, EC 6.1.1.10). Catalysed by methionyl-tRNA synthetase: metG (QJT81_16150).
Guanosine 3'-phosphate <=> Guanosine. Guanosine 3'-phosphate + H2O <=> Guanosine + Orthophosphate (R02148, EC 3.1.3.6). Catalysed by 5'/3'-nucleotidase: surE.
(S)-2-Aminobutanoate <=> gamma-L-Glutamyl-L-2-aminobutyrate. ATP + L-Glutamate + (S)-2-Aminobutanoate <=> ADP + Orthophosphate + gamma-L-Glutamyl-L-2-aminobutyrate (R10993, EC 6.3.2.2). Catalysed by glutamate---cysteine ligase: gshA.
gamma-L-Glutamyl-L-2-aminobutyrate <=> Ophthalmate. ATP + gamma-L-Glutamyl-L-2-aminobutyrate + Glycine <=> ADP + Orthophosphate + Ophthalmate (R10994, EC 6.3.2.3). Catalysed by glutathione synthase: gshB.
Acyl-[acyl-carrier protein] <=> Acyl phosphate. Acyl-[acyl-carrier protein] + Orthophosphate <=> Acyl phosphate + Acyl-carrier protein (R12240, EC 2.3.1.274). Catalysed by phosphate acyltransferase: plsX (QJT81_11195).
Acyl-[acyl-carrier protein] + Malonyl-[acyl-carrier protein] <=> 3-Oxoacyl-[acyl-carrier protein] + CO2 + Acyl-carrier protein (R02768, EC 2.3.1.179). Catalysed by 3-oxoacyl-[acyl-carrier-protein] synthase II: fabF.

Other genes on the map:
ccoN (QJT81_06495): cytochrome c oxidase cbb3-type subunit I [K00404; EC 7.1.1.9]
ccoN (QJT81_07920): cytochrome c oxidase cbb3-type subunit I [K00404; EC 7.1.1.9]
ccoO (QJT81_06500): cytochrome c oxidase cbb3-type subunit II [K00405]
ccoO (QJT81_07925): cytochrome c oxidase cbb3-type subunit II [K00405]
ccoP (QJT81_06510): cytochrome c oxidase cbb3-type subunit III [K00406]
ccoP (QJT81_07935): cytochrome c oxidase cbb3-type subunit III [K00406]
QJT81_06505: cbb3-type cytochrome c oxidase subunit 3 [K00407]
petA (QJT81_14585): ubiquinol-cytochrome c reductase iron-sulfur subunit [K00411; EC 7.1.1.8]
petA (QJT81_15050): ubiquinol-cytochrome c reductase iron-sulfur subunit [K00411; EC 7.1.1.8]
cydX (QJT81_11040): cytochrome bd-I ubiquinol oxidase subunit X [K00424; EC 7.1.1.7]
atpB (QJT81_19850): F-type H+-transporting ATPase subunit a [K02108]
atpE (QJT81_19845): F-type H+-transporting ATPase subunit c [K02110]
atpA (QJT81_19830): F-type H+/Na+-transporting ATPase subunit alpha [K02111; EC 7.1.2.2, 7.2.2.1]
atpD (QJT81_19820): F-type H+/Na+-transporting ATPase subunit beta [K02112; EC 7.1.2.2, 7.2.2.1]
QJT81_19835: F0F1 ATP synthase subunit delta [K02113]
atpG (QJT81_19825): F-type H+-transporting ATPase subunit gamma [K02115]
QJT81_04200: cytochrome c oxidase assembly protein [K02258]
waaF (QJT81_01525): lipopolysaccharide heptosyltransferase II [K02843; EC 2.4.99.24]
mtgA (QJT81_09685): peptidoglycan glycosyltransferase [K03814; EC 2.4.99.28]
mrcB (QJT81_05990): penicillin-binding protein 1B [K05365; EC 2.4.99.28, 3.4.16.4]
pbpC (QJT81_10235): penicillin-binding protein 1C [K05367; EC 2.4.99.28]
mrdA (QJT81_19605): penicillin-binding protein 2 [K05515; EC 3.4.16.4]

The pathway described above: Metabolic pathways - Candidatus Thiothrix putei
KEGG pathway tput01100

Modules complete in this genome:
Valine/isoleucine biosynthesis, pyruvate => valine / 2-oxobutanoate => isoleucine (M00019)
Shikimate pathway, phosphoenolpyruvate + erythrose-4P => chorismate (M00022)
Tryptophan biosynthesis, chorismate => tryptophan (M00023)
Riboflavin biosynthesis, plants and bacteria, GTP => riboflavin/FMN/FAD (M00125)
C10-C20 isoprenoid biosynthesis, bacteria (M00364)
Histidine biosynthesis, PRPP => histidine (M00026)
Ornithine biosynthesis, glutamate => ornithine (M00028)
De novo purine biosynthesis, PRPP + glutamine => IMP (M00048)
Adenine ribonucleotide biosynthesis, IMP => ADP,ATP (M00049)
Guanine ribonucleotide biosynthesis, IMP => GDP,GTP (M00050)
Cytochrome c oxidase, cbb3-type (M00156)
beta-Oxidation, acyl-CoA synthesis (M00086)
KDO2-lipid A biosynthesis, Raetz pathway, LpxL-LpxM type (M00060)
CMP-KDO biosynthesis, ribulose-5P => CMP-KDO (M00063)
NADH:quinone oxidoreductase, prokaryotes (M00144)
Succinate dehydrogenase, prokaryotes (M00149)
Citrate cycle, first carbon oxidation, oxaloacetate => 2-oxoglutarate (M00010)
Citrate cycle, second carbon oxidation, 2-oxoglutarate => oxaloacetate (M00011)
Glycolysis, core module involving three-carbon compounds (M00002)
Gluconeogenesis, oxaloacetate => fructose-6P (M00003)
Pentose phosphate pathway (Pentose phosphate cycle) (M00004)
Pentose phosphate pathway, oxidative phase, glucose-6P => ribulose-5P (M00006)
Glycolysis (Embden-Meyerhof pathway), glucose => pyruvate (M00001)
Ubiquinone biosynthesis, prokaryotes, chorismate (+ polyprenyl-PP) => ubiquinol (M00117)
Glutathione biosynthesis, glutamate => glutathione (M00118)
Pentose phosphate pathway, non-oxidative phase, fructose-6P => ribose-5P (M00007)
Proline biosynthesis, glutamate => proline (M00015)
Lysine biosynthesis, succinyl-DAP pathway, aspartate => lysine (M00016)
Coenzyme A biosynthesis, pantothenate => CoA (M00120)
Heme biosynthesis, plants and bacteria, glutamate => heme (M00121)
Cobalamin biosynthesis, cobyrinate a,c-diamide => cobalamin (M00122)
Biotin biosynthesis, pimeloyl-ACP/CoA => biotin (M00123)
C5 isoprenoid biosynthesis, non-mevalonate pathway (M00096)
Cytochrome bc1 complex respiratory unit (M00151)
UDP-Glc biosynthesis, Glc => UDP-Glc (M00549)
Glycine cleavage system (M00621)
Sulfur oxidation, SOX system, thiosulfate => sulfate (M00595)
Isoleucine biosynthesis, threonine => 2-oxobutanoate => isoleucine (M00570)
Pimeloyl-ACP biosynthesis, BioC-BioH pathway, malonyl-ACP => pimeloyl-ACP (M00572)
F-type ATPase, prokaryotes and chloroplasts (M00157)
Phosphate acetyltransferase-acetate kinase pathway, acetyl-CoA => acetate (M00579)
Leucine biosynthesis, 2-oxoisovalerate => 2-oxoisocaproate (M00432)
Fatty acid biosynthesis, elongation (M00083)
Pyruvate oxidation, pyruvate => acetyl-CoA (M00307)
Phosphatidylcholine (PC) biosynthesis, PE => PC (M00091)
Phosphatidylethanolamine (PE) biosynthesis, PA => PS => PE (M00093)
dTDP-L-Rha biosynthesis, Glc-1P => dTDP-L-Rha (M00793)
Glycogen biosynthesis, glucose-1P => glycogen/starch (M00854)
Lipoic acid biosynthesis, plants and bacteria, octanoyl-ACP => dihydrolipoyl-E2/H (M00881)
Pyrimidine deoxyribonucleotide biosynthesis, UDP => dTTP (M00938)
UDP-GlcNAc biosynthesis, prokaryotes, Fru-6P => UDP-GlcNAc (M00909)
UDP-MurNAc biosynthesis, Fru-6P => UDP-MurNAc (M00995)
PreQ1 biosynthesis, GTP => 7-Aminomethyl-7-deazaguanine (M00988)
UDP-ManNAcA biosynthesis, UDP-GlcNAc => UDP-ManNAcA (M01014)
Methylcitrate cycle (M00982)
GDP-Man biosynthesis, Fru-6P => GDP-Man (M01000)
